Reactions with no subsystem in Saccharomyces cerevisiae S288C
Subsystem of iFF708 (Sophlechim/Modelagem-in-silico-de-plataformas-microbianas-em-escala-gen-mica), a genome-scale metabolic model of Saccharomyces cerevisiae S288C. It holds 4 reactions and 1 gene.

reaction | equation | compartment | EC | gene rule | PMID
Beta Alanine Aminotransferase | beta-alanine_C3H7NO2 + pyruvate_C3H4O3 → L-alanine_C3H7NO2 + Malonate_semialdehyde | cytosol | - | BcBAPAT | -
3-HP Production | Malonate_semialdehyde + NADPH_C21H30N7O17P3 → NADP(+)_C21H28N7O17P3 + Hydroxypropionic acid 3HP | cytosol | - | - | -
Transport of 3-HP, extracellular | Hydroxypropionic acid 3HP [cytosol] ⇌ Hydroxypropionic acid 3HP [extracellular space] | several | - | - | -
Excretion of 3-HP | Hydroxypropionic acid 3HP [extracellular space] ⇌ hydroxypropionic acid_C3H6O3 [boundary] | several | - | - | -